One subsystem of AGORA2 Capnocytophaga ochracea F0287, a genome-scale metabolic model of Capnocytophaga ochracea F0287, version 2.01: 6 reactions and 6 genes.

- 2-aminomuconate(2-) + H2O + H+ + NADPH -> 2-oxoadipate(2-) + NADP+ + Ammonium in the cytosol. 2-Aminomuconate Reductase (EC 1.5.1.-), encoded by WP_002671058.1.
- 5-(beta-Formylethyl)-4,6-dihydroxypicolinate + H2O + NADP+ <-> 5-(beta-Carboxyethyl)-4,6-dihydroxypicolinate + 2 H+ + NADPH in the cytosol. 5-(2-Formylethyl)-4,6-dihydroxypicolinate: NADP+ Oxidoreductase, encoded by WP_002671810.1 or HMPREF1977_RS02310.
- 5-(beta-Formylethyl)-4,6-dihydroxypicolinate + H2O + NAD+ <-> 5-(beta-Carboxyethyl)-4,6-dihydroxypicolinate + 2 H+ + NADH in the cytosol. 5-(2-Formylethyl)-4,6-dihydroxypicolinate: NAD+ Oxidoreductase, encoded by HMPREF1977_RS02310 or WP_002671810.1.
- cis,cis-2-amino-3-(3-oxoprop-1-enyl)but-2-enedioate + H+ -> 2-aminomuconate 6-semialdehyde(1-) + CO2 in the cytosol. Picolinic Acid Decarboxylase (EC 4.1.1.45), encoded by WP_002672023.1.
- C-(3-Indolyl)-glycerol 3-phosphate <-> Glyceraldehyde 3-phosphate + Indole in the cytosol. (1S,2R)-1-C-(indol-3-yl)glycerol 3-phosphate (EC 4.2.1.20), encoded by HMPREF1977_RS10230 or WP_002675190.1.
- Indole + L-serine -> H2O + L-tryptophan in the cytosol. tryptophan synthase (indole) (EC 4.2.1.122, 4.2.1.20), encoded by WP_002675190.1 or HMPREF1977_RS10230.

Genes: WP_002671058.1, WP_002671810.1, HMPREF1977_RS02310, WP_002672023.1, WP_002675190.1, HMPREF1977_RS10230

Subsystem: Tryptophan metabolism